# Sulfur cycle - Thauera humireducens Piv1
KEGG pathway thau01320
Organism: Thauera humireducens Piv1 (Prokaryotes > Bacteria > Betaproteobacteria > Thauera)
Projected from a reference pathway through KEGG orthologs, so not all of it need apply to this organism.
Class: Pathway map

Assimilatory sulfate reduction, sulfate => H2S (module M00176, partly present):
Step 1: Sulfate => Adenylyl sulfate. ATP + Sulfate <=> Diphosphate + Adenylyl sulfate (R00529, EC 2.7.7.4). Catalysed by bifunctional enzyme CysN/CysC: nodQ (C4PIVTH_2098); sulfate adenylyltransferase subunit 1: cysN (C4PIVTH_0765); sulfate adenylyltransferase subunit 2: cysD (C4PIVTH_0764), cysD (C4PIVTH_2100).
Step 2: Adenylyl sulfate => 3'-Phosphoadenylyl sulfate. ATP + Adenylyl sulfate <=> ADP + 3'-Phosphoadenylyl sulfate (R00509, EC 2.7.1.25). Catalysed by bifunctional enzyme CysN/CysC: nodQ.
Step 3: 3'-Phosphoadenylyl sulfate => Sulfite. Thioredoxin + 3'-Phosphoadenylyl sulfate <=> Thioredoxin disulfide + Sulfite + Adenosine 3',5'-bisphosphate (R02021, EC 1.8.4.8). Catalysed by phosphoadenosine phosphosulfate reductase: cysH (C4PIVTH_0762).
Step 4: Sulfite => Hydrogen sulfide. Hydrogen sulfide + 3 NADP+ + 3 H2O <=> Sulfite + 3 NADPH + 3 H+ (R00858, EC 1.8.1.2). Catalysed by sulfite reductase (NADPH) hemoprotein beta-component: C4PIVTH_0760.

Further reactions:
- Thiosulfate => Sulfate. Thiosulfate + 5 H2O + 8 Ferricytochrome c <=> 2 Sulfate + 8 Ferrocytochrome c + 10 H+ (R10151). Catalysed by L-cysteine S-thiosulfotransferase: soxA (C4PIVTH_0297); L-cysteine S-thiosulfotransferase: C4PIVTH_0296; S-sulfosulfanyl-L-cysteine sulfohydrolase: C4PIVTH_0295; sulfane dehydrogenase subunit SoxC: C4PIVTH_0301; sulfur-oxidizing protein SoxY: C4PIVTH_0299, C4PIVTH_2456, C4PIVTH_3687; sulfur-oxidizing protein SoxZ: C4PIVTH_0298; S-disulfanyl-L-cysteine oxidoreductase SoxD: C4PIVTH_0300.
- Hydrogen sulfide => Sulfur. Hydrogen sulfide + 2 Ferricytochrome c <=> Sulfur + 2 Ferrocytochrome c + 2 H+ (R09499, EC 1.8.2.3). Catalysed by sulfide dehydrogenase [flavocytochrome c] flavoprotein chain: fccB (C4PIVTH_0304), fccB (C4PIVTH_3191); cytochrome subunit of sulfide dehydrogenase: C4PIVTH_0303, C4PIVTH_3190.
- Hydrogen sulfide => L-Cysteine. O-Acetyl-L-serine + Hydrogen sulfide <=> L-Cysteine + Acetate (R00897, EC 2.5.1.47). Catalysed by cysteine synthase: cysK (C4PIVTH_1149).
- Links Tetrathionate and Thiosulfate. Tetrathionate + 2 e- <=> 2 Thiosulfate (R10150). Catalysed by tetrathionate reductase subunit A: ttrA (C4PIVTH_0226); tetrathionate reductase subunit B: ttrB (C4PIVTH_0228); tetrathionate reductase subunit C: C4PIVTH_0227.

Modules complete in this genome:
- Cysteine biosynthesis, serine => cysteine (M00021)
- Sulfur oxidation, SOX system, thiosulfate => sulfate (M00595)
- Sulfide oxidation, sulfide => sulfur (M00985)
